One subsystem of 2_gapfilling_blastp (AuReMe/MeneVal), a genome-scale metabolic model of an organism or community that the file does not name: 3 reactions and 5 genes.

- 2-keto-D-gluconate + NADPH + H+ => D-gluconate + NADP+ in the cytosol. 2-ketogluconate reductase, encoded by c4372.
- 2-keto-D-gluconate + NADP+ <=> H+ + NADPH + 2,5-didehydro-D-gluconate in the cytosol. 2,5-diketo-D-gluconic acid reductase A, encoded by (c3746) or (c0244) or (c0414) or (c0417).
- NADPH + 2,5-didehydro-D-gluconate + H+ => NADP+ + 2-keto-L-gulonate in the cytosol. 2-dehydro-L-idonate:NADP+ 5-oxidoreductase, encoded by (c3746) or (c0244).

Genes: c4372, c3746, c0244, c0414, c0417

Subsystem: ketogluconate metabolism